Model Exported from COBRA Toolbox (emilpaulitz/PCM): Water-water cycle (part 20 of 47)
Organism: an organism or community that the file does not name
1231 reactions and 67 genes.

596. photosystem II (PSII_h_EXP_345), EC 1.10.3.9
   2 H2O, water [chloroplast] + 4 H+, proton [chloroplast] + 4 Photon [chloroplast] + 2 Plastoquinone-9 [chloroplast] + 0.0101535 prot_G00236 [chloroplast] + 0.00851752 prot_G00247 [chloroplast] + 0.0043989 prot_G00294 [chloroplast] + 0.00585607 prot_G00357 [chloroplast] + 0.00411388 prot_G00602 [chloroplast] + 0.00354605 prot_G00645 [chloroplast] + 0.00334461 prot_G00899 [chloroplast] + 0.00747528 prot_G01087 [chloroplast] + 0.0106338 prot_G01424 [chloroplast] + 0.0170967 prot_G01637 [chloroplast] + 0.0118793 prot_G01662 [chloroplast] + 0.0033811 prot_G01673 [chloroplast] + 0.0266649 prot_G01722 [chloroplast] + 0.0144323 prot_P56761 [chloroplast] + 0.00342562 prot_P56779 [chloroplast] + 0.00150243 prot_P56781 [chloroplast] + 0.0025454 prot_P56782 [chloroplast] + 0.00239724 prot_P56790 [chloroplast] + 0.00163125 prot_P60129 [chloroplast] + 0.00139477 prot_P61839 [chloroplast] + 0.00161446 prot_P62095 [chloroplast] + 0.00152104 prot_P62100 [chloroplast] + 0.00138054 prot_P62109 [chloroplast] + 0.00172321 prot_P62113 [chloroplast] -> O2, oxygen [chloroplast] + 4 H+, proton [thylakoidLumen] + 2 Plastoquinol-9 [chloroplast]
   Genes: ATSah_0_CG10150 and ATSah_0_CG10620 and ATSah_0_CG10980 and ATSah_0_CG11100 and ATSah_0_1G15510 and ATSah_0_1G42560 and ATSah_0_1G60130 and ATSah_0_1G70900 and ATSah_0_2G15380 and ATSah_0_2G30860 and ATSah_0_3G30240 and ATSah_0_4G14820 and ATSah_0_5G64760 and AtCg00070 and AtCg00080 and AtCg00220 and AtCg00270 and AtCg00300 and AtCg00550 and AtCg00560 and AtCg00570 and AtCg00580 and AtCg00690 and AtCg00700
   KEGG R09503; MetaNetX MNXR112923

597. photosystem II (PSII_h_EXP_346), EC 1.10.3.9
   2 H2O, water [chloroplast] + 4 H+, proton [chloroplast] + 4 Photon [chloroplast] + 2 Plastoquinone-9 [chloroplast] + 0.0101535 prot_G00236 [chloroplast] + 0.00851752 prot_G00247 [chloroplast] + 0.0043989 prot_G00294 [chloroplast] + 0.00585607 prot_G00357 [chloroplast] + 0.00411388 prot_G00602 [chloroplast] + 0.00354605 prot_G00645 [chloroplast] + 0.00334461 prot_G00899 [chloroplast] + 0.00747528 prot_G01087 [chloroplast] + 0.0106338 prot_G01424 [chloroplast] + 0.0170967 prot_G01606 [chloroplast] + 0.0033811 prot_G01673 [chloroplast] + 0.0118793 prot_G01704 [chloroplast] + 0.0266649 prot_G01722 [chloroplast] + 0.0144323 prot_P56761 [chloroplast] + 0.00342562 prot_P56779 [chloroplast] + 0.00150243 prot_P56781 [chloroplast] + 0.0025454 prot_P56782 [chloroplast] + 0.00239724 prot_P56790 [chloroplast] + 0.00163125 prot_P60129 [chloroplast] + 0.00139477 prot_P61839 [chloroplast] + 0.00161446 prot_P62095 [chloroplast] + 0.00152104 prot_P62100 [chloroplast] + 0.00138054 prot_P62109 [chloroplast] + 0.00172321 prot_P62113 [chloroplast] -> O2, oxygen [chloroplast] + 4 H+, proton [thylakoidLumen] + 2 Plastoquinol-9 [chloroplast]
   Genes: ATSah_0_CG10040 and ATSah_0_CG10620 and ATSah_0_CG11090 and ATSah_0_CG11100 and ATSah_0_1G15510 and ATSah_0_1G42560 and ATSah_0_1G60130 and ATSah_0_1G70900 and ATSah_0_2G15380 and ATSah_0_2G30860 and ATSah_0_3G30240 and ATSah_0_4G14820 and ATSah_0_5G64760 and AtCg00070 and AtCg00080 and AtCg00220 and AtCg00270 and AtCg00300 and AtCg00550 and AtCg00560 and AtCg00570 and AtCg00580 and AtCg00690 and AtCg00700
   KEGG R09503; MetaNetX MNXR112923

598. photosystem II (PSII_h_EXP_347), EC 1.10.3.9
   2 H2O, water [chloroplast] + 4 H+, proton [chloroplast] + 4 Photon [chloroplast] + 2 Plastoquinone-9 [chloroplast] + 0.0101535 prot_G00236 [chloroplast] + 0.00851752 prot_G00247 [chloroplast] + 0.0043989 prot_G00294 [chloroplast] + 0.00585607 prot_G00357 [chloroplast] + 0.00411388 prot_G00602 [chloroplast] + 0.00354605 prot_G00645 [chloroplast] + 0.00334461 prot_G00899 [chloroplast] + 0.00747528 prot_G01087 [chloroplast] + 0.0106338 prot_G01424 [chloroplast] + 0.0170967 prot_G01637 [chloroplast] + 0.0115563 prot_G01681 [chloroplast] + 0.0033811 prot_G01701 [chloroplast] + 0.0266649 prot_G01722 [chloroplast] + 0.0144323 prot_P56761 [chloroplast] + 0.00342562 prot_P56779 [chloroplast] + 0.00150243 prot_P56781 [chloroplast] + 0.0025454 prot_P56782 [chloroplast] + 0.00239724 prot_P56790 [chloroplast] + 0.00163125 prot_P60129 [chloroplast] + 0.00139477 prot_P61839 [chloroplast] + 0.00161446 prot_P62095 [chloroplast] + 0.00152104 prot_P62100 [chloroplast] + 0.00138054 prot_P62109 [chloroplast] + 0.00172321 prot_P62113 [chloroplast] -> O2, oxygen [chloroplast] + 4 H+, proton [thylakoidLumen] + 2 Plastoquinol-9 [chloroplast]
   Genes: ATSah_0_CG10340 and ATSah_0_CG10620 and ATSah_0_CG10890 and ATSah_0_CG10980 and ATSah_0_1G15510 and ATSah_0_1G42560 and ATSah_0_1G60130 and ATSah_0_1G70900 and ATSah_0_2G15380 and ATSah_0_2G30860 and ATSah_0_3G30240 and ATSah_0_4G14820 and ATSah_0_5G64760 and AtCg00070 and AtCg00080 and AtCg00220 and AtCg00270 and AtCg00300 and AtCg00550 and AtCg00560 and AtCg00570 and AtCg00580 and AtCg00690 and AtCg00700
   KEGG R09503; MetaNetX MNXR112923

599. photosystem II (PSII_h_EXP_348), EC 1.10.3.9
   2 H2O, water [chloroplast] + 4 H+, proton [chloroplast] + 4 Photon [chloroplast] + 2 Plastoquinone-9 [chloroplast] + 0.0101535 prot_G00236 [chloroplast] + 0.00851752 prot_G00247 [chloroplast] + 0.0043989 prot_G00294 [chloroplast] + 0.00585607 prot_G00357 [chloroplast] + 0.00411388 prot_G00602 [chloroplast] + 0.00354605 prot_G00645 [chloroplast] + 0.00334461 prot_G00899 [chloroplast] + 0.00747528 prot_G01087 [chloroplast] + 0.0106338 prot_G01424 [chloroplast] + 0.0033811 prot_G01591 [chloroplast] + 0.0115563 prot_G01681 [chloroplast] + 0.0170967 prot_G01712 [chloroplast] + 0.0266649 prot_G01722 [chloroplast] + 0.0144323 prot_P56761 [chloroplast] + 0.00342562 prot_P56779 [chloroplast] + 0.00150243 prot_P56781 [chloroplast] + 0.0025454 prot_P56782 [chloroplast] + 0.00239724 prot_P56790 [chloroplast] + 0.00163125 prot_P60129 [chloroplast] + 0.00139477 prot_P61839 [chloroplast] + 0.00161446 prot_P62095 [chloroplast] + 0.00152104 prot_P62100 [chloroplast] + 0.00138054 prot_P62109 [chloroplast] + 0.00172321 prot_P62113 [chloroplast] -> O2, oxygen [chloroplast] + 4 H+, proton [thylakoidLumen] + 2 Plastoquinol-9 [chloroplast]
   Genes: ATSah_0_CG10340 and ATSah_0_CG10620 and ATSah_0_CG10880 and ATSah_0_CG10990 and ATSah_0_1G15510 and ATSah_0_1G42560 and ATSah_0_1G60130 and ATSah_0_1G70900 and ATSah_0_2G15380 and ATSah_0_2G30860 and ATSah_0_3G30240 and ATSah_0_4G14820 and ATSah_0_5G64760 and AtCg00070 and AtCg00080 and AtCg00220 and AtCg00270 and AtCg00300 and AtCg00550 and AtCg00560 and AtCg00570 and AtCg00580 and AtCg00690 and AtCg00700
   KEGG R09503; MetaNetX MNXR112923

600. photosystem II (PSII_h_EXP_349), EC 1.10.3.9
   2 H2O, water [chloroplast] + 4 H+, proton [chloroplast] + 4 Photon [chloroplast] + 2 Plastoquinone-9 [chloroplast] + 0.0101535 prot_G00236 [chloroplast] + 0.00851752 prot_G00247 [chloroplast] + 0.0043989 prot_G00294 [chloroplast] + 0.00585607 prot_G00357 [chloroplast] + 0.00411388 prot_G00602 [chloroplast] + 0.00354605 prot_G00645 [chloroplast] + 0.00334461 prot_G00899 [chloroplast] + 0.00747528 prot_G01087 [chloroplast] + 0.0106338 prot_G01424 [chloroplast] + 0.0266649 prot_G01579 [chloroplast] + 0.0170967 prot_G01606 [chloroplast] + 0.0118793 prot_G01662 [chloroplast] + 0.0033811 prot_G01673 [chloroplast] + 0.0144323 prot_P56761 [chloroplast] + 0.00342562 prot_P56779 [chloroplast] + 0.00150243 prot_P56781 [chloroplast] + 0.0025454 prot_P56782 [chloroplast] + 0.00239724 prot_P56790 [chloroplast] + 0.00163125 prot_P60129 [chloroplast] + 0.00139477 prot_P61839 [chloroplast] + 0.00161446 prot_P62095 [chloroplast] + 0.00152104 prot_P62100 [chloroplast] + 0.00138054 prot_P62109 [chloroplast] + 0.00172321 prot_P62113 [chloroplast] -> O2, oxygen [chloroplast] + 4 H+, proton [thylakoidLumen] + 2 Plastoquinol-9 [chloroplast]
   Genes: ATSah_0_CG10150 and ATSah_0_CG10480 and ATSah_0_CG11090 and ATSah_0_CG11100 and ATSah_0_1G15510 and ATSah_0_1G42560 and ATSah_0_1G60130 and ATSah_0_1G70900 and ATSah_0_2G15380 and ATSah_0_2G30860 and ATSah_0_3G30240 and ATSah_0_4G14820 and ATSah_0_5G64760 and AtCg00070 and AtCg00080 and AtCg00220 and AtCg00270 and AtCg00300 and AtCg00550 and AtCg00560 and AtCg00570 and AtCg00580 and AtCg00690 and AtCg00700
   KEGG R09503; MetaNetX MNXR112923

601. photosystem II (PSII_h_EXP_35), EC 1.10.3.9
   2 H2O, water [chloroplast] + 4 H+, proton [chloroplast] + 4 Photon [chloroplast] + 2 Plastoquinone-9 [chloroplast] + 0.0101535 prot_G00236 [chloroplast] + 0.00851752 prot_G00247 [chloroplast] + 0.0043989 prot_G00294 [chloroplast] + 0.00585607 prot_G00357 [chloroplast] + 0.00411388 prot_G00602 [chloroplast] + 0.00354605 prot_G00645 [chloroplast] + 0.00334461 prot_G00899 [chloroplast] + 0.00721216 prot_G00996 [chloroplast] + 0.0106338 prot_G01424 [chloroplast] + 0.0266649 prot_G01579 [chloroplast] + 0.0033811 prot_G01591 [chloroplast] + 0.0170967 prot_G01637 [chloroplast] + 0.0118793 prot_G01719 [chloroplast] + 0.0144323 prot_P56761 [chloroplast] + 0.00342562 prot_P56779 [chloroplast] + 0.00150243 prot_P56781 [chloroplast] + 0.0025454 prot_P56782 [chloroplast] + 0.00239724 prot_P56790 [chloroplast] + 0.00163125 prot_P60129 [chloroplast] + 0.00139477 prot_P61839 [chloroplast] + 0.00161446 prot_P62095 [chloroplast] + 0.00152104 prot_P62100 [chloroplast] + 0.00138054 prot_P62109 [chloroplast] + 0.00172321 prot_P62113 [chloroplast] -> O2, oxygen [chloroplast] + 4 H+, proton [thylakoidLumen] + 2 Plastoquinol-9 [chloroplast]
   Genes: ATSah_0_CG10480 and ATSah_0_CG10980 and ATSah_0_CG10990 and ATSah_0_CG11620 and ATSah_0_1G15510 and ATSah_0_1G42560 and ATSah_0_1G60130 and ATSah_0_1G70900 and ATSah_0_2G15380 and ATSah_0_2G30860 and ATSah_0_3G30240 and ATSah_0_4G29200 and ATSah_0_5G64760 and AtCg00070 and AtCg00080 and AtCg00220 and AtCg00270 and AtCg00300 and AtCg00550 and AtCg00560 and AtCg00570 and AtCg00580 and AtCg00690 and AtCg00700
   KEGG R09503; MetaNetX MNXR112923

602. photosystem II (PSII_h_EXP_350), EC 1.10.3.9
   2 H2O, water [chloroplast] + 4 H+, proton [chloroplast] + 4 Photon [chloroplast] + 2 Plastoquinone-9 [chloroplast] + 0.0101535 prot_G00236 [chloroplast] + 0.00851752 prot_G00247 [chloroplast] + 0.0043989 prot_G00294 [chloroplast] + 0.00585607 prot_G00357 [chloroplast] + 0.00411388 prot_G00602 [chloroplast] + 0.00354605 prot_G00645 [chloroplast] + 0.00334461 prot_G00899 [chloroplast] + 0.00747528 prot_G01087 [chloroplast] + 0.0106338 prot_G01424 [chloroplast] + 0.0266649 prot_G01579 [chloroplast] + 0.0170967 prot_G01606 [chloroplast] + 0.0115563 prot_G01681 [chloroplast] + 0.0033811 prot_G01701 [chloroplast] + 0.0144323 prot_P56761 [chloroplast] + 0.00342562 prot_P56779 [chloroplast] + 0.00150243 prot_P56781 [chloroplast] + 0.0025454 prot_P56782 [chloroplast] + 0.00239724 prot_P56790 [chloroplast] + 0.00163125 prot_P60129 [chloroplast] + 0.00139477 prot_P61839 [chloroplast] + 0.00161446 prot_P62095 [chloroplast] + 0.00152104 prot_P62100 [chloroplast] + 0.00138054 prot_P62109 [chloroplast] + 0.00172321 prot_P62113 [chloroplast] -> O2, oxygen [chloroplast] + 4 H+, proton [thylakoidLumen] + 2 Plastoquinol-9 [chloroplast]
   Genes: ATSah_0_CG10340 and ATSah_0_CG10480 and ATSah_0_CG10890 and ATSah_0_CG11090 and ATSah_0_1G15510 and ATSah_0_1G42560 and ATSah_0_1G60130 and ATSah_0_1G70900 and ATSah_0_2G15380 and ATSah_0_2G30860 and ATSah_0_3G30240 and ATSah_0_4G14820 and ATSah_0_5G64760 and AtCg00070 and AtCg00080 and AtCg00220 and AtCg00270 and AtCg00300 and AtCg00550 and AtCg00560 and AtCg00570 and AtCg00580 and AtCg00690 and AtCg00700
   KEGG R09503; MetaNetX MNXR112923

603. photosystem II (PSII_h_EXP_351), EC 1.10.3.9
   2 H2O, water [chloroplast] + 4 H+, proton [chloroplast] + 4 Photon [chloroplast] + 2 Plastoquinone-9 [chloroplast] + 0.0101535 prot_G00236 [chloroplast] + 0.00851752 prot_G00247 [chloroplast] + 0.0043989 prot_G00294 [chloroplast] + 0.00585607 prot_G00357 [chloroplast] + 0.00411388 prot_G00602 [chloroplast] + 0.00354605 prot_G00645 [chloroplast] + 0.00334461 prot_G00899 [chloroplast] + 0.00747528 prot_G01087 [chloroplast] + 0.0106338 prot_G01424 [chloroplast] + 0.0266649 prot_G01579 [chloroplast] + 0.0033811 prot_G01673 [chloroplast] + 0.0115563 prot_G01681 [chloroplast] + 0.0170967 prot_G01712 [chloroplast] + 0.0144323 prot_P56761 [chloroplast] + 0.00342562 prot_P56779 [chloroplast] + 0.00150243 prot_P56781 [chloroplast] + 0.0025454 prot_P56782 [chloroplast] + 0.00239724 prot_P56790 [chloroplast] + 0.00163125 prot_P60129 [chloroplast] + 0.00139477 prot_P61839 [chloroplast] + 0.00161446 prot_P62095 [chloroplast] + 0.00152104 prot_P62100 [chloroplast] + 0.00138054 prot_P62109 [chloroplast] + 0.00172321 prot_P62113 [chloroplast] -> O2, oxygen [chloroplast] + 4 H+, proton [thylakoidLumen] + 2 Plastoquinol-9 [chloroplast]
   Genes: ATSah_0_CG10340 and ATSah_0_CG10480 and ATSah_0_CG10880 and ATSah_0_CG11100 and ATSah_0_1G15510 and ATSah_0_1G42560 and ATSah_0_1G60130 and ATSah_0_1G70900 and ATSah_0_2G15380 and ATSah_0_2G30860 and ATSah_0_3G30240 and ATSah_0_4G14820 and ATSah_0_5G64760 and AtCg00070 and AtCg00080 and AtCg00220 and AtCg00270 and AtCg00300 and AtCg00550 and AtCg00560 and AtCg00570 and AtCg00580 and AtCg00690 and AtCg00700
   KEGG R09503; MetaNetX MNXR112923

604. photosystem II (PSII_h_EXP_352), EC 1.10.3.9
   2 H2O, water [chloroplast] + 4 H+, proton [chloroplast] + 4 Photon [chloroplast] + 2 Plastoquinone-9 [chloroplast] + 0.0101535 prot_G00236 [chloroplast] + 0.00851752 prot_G00247 [chloroplast] + 0.0043989 prot_G00294 [chloroplast] + 0.00585607 prot_G00357 [chloroplast] + 0.00411388 prot_G00602 [chloroplast] + 0.00354605 prot_G00645 [chloroplast] + 0.00334461 prot_G00899 [chloroplast] + 0.00747528 prot_G01087 [chloroplast] + 0.0106338 prot_G01424 [chloroplast] + 0.0266649 prot_G01579 [chloroplast] + 0.0033811 prot_G01591 [chloroplast] + 0.0170967 prot_G01637 [chloroplast] + 0.0115563 prot_G01681 [chloroplast] + 0.0144323 prot_P56761 [chloroplast] + 0.00342562 prot_P56779 [chloroplast] + 0.00150243 prot_P56781 [chloroplast] + 0.0025454 prot_P56782 [chloroplast] + 0.00239724 prot_P56790 [chloroplast] + 0.00163125 prot_P60129 [chloroplast] + 0.00139477 prot_P61839 [chloroplast] + 0.00161446 prot_P62095 [chloroplast] + 0.00152104 prot_P62100 [chloroplast] + 0.00138054 prot_P62109 [chloroplast] + 0.00172321 prot_P62113 [chloroplast] -> O2, oxygen [chloroplast] + 4 H+, proton [thylakoidLumen] + 2 Plastoquinol-9 [chloroplast]
   Genes: ATSah_0_CG10340 and ATSah_0_CG10480 and ATSah_0_CG10980 and ATSah_0_CG10990 and ATSah_0_1G15510 and ATSah_0_1G42560 and ATSah_0_1G60130 and ATSah_0_1G70900 and ATSah_0_2G15380 and ATSah_0_2G30860 and ATSah_0_3G30240 and ATSah_0_4G14820 and ATSah_0_5G64760 and AtCg00070 and AtCg00080 and AtCg00220 and AtCg00270 and AtCg00300 and AtCg00550 and AtCg00560 and AtCg00570 and AtCg00580 and AtCg00690 and AtCg00700
   KEGG R09503; MetaNetX MNXR112923

605. photosystem II (PSII_h_EXP_353), EC 1.10.3.9
   2 H2O, water [chloroplast] + 4 H+, proton [chloroplast] + 4 Photon [chloroplast] + 2 Plastoquinone-9 [chloroplast] + 0.0101535 prot_G00236 [chloroplast] + 0.00851752 prot_G00247 [chloroplast] + 0.0043989 prot_G00294 [chloroplast] + 0.00585607 prot_G00357 [chloroplast] + 0.00411388 prot_G00602 [chloroplast] + 0.00354605 prot_G00645 [chloroplast] + 0.00334461 prot_G00899 [chloroplast] + 0.00747528 prot_G01087 [chloroplast] + 0.0106338 prot_G01424 [chloroplast] + 0.0170967 prot_G01606 [chloroplast] + 0.0118793 prot_G01662 [chloroplast] + 0.0033811 prot_G01701 [chloroplast] + 0.0266649 prot_G01737 [chloroplast] + 0.0144323 prot_P56761 [chloroplast] + 0.00342562 prot_P56779 [chloroplast] + 0.00150243 prot_P56781 [chloroplast] + 0.0025454 prot_P56782 [chloroplast] + 0.00239724 prot_P56790 [chloroplast] + 0.00163125 prot_P60129 [chloroplast] + 0.00139477 prot_P61839 [chloroplast] + 0.00161446 prot_P62095 [chloroplast] + 0.00152104 prot_P62100 [chloroplast] + 0.00138054 prot_P62109 [chloroplast] + 0.00172321 prot_P62113 [chloroplast] -> O2, oxygen [chloroplast] + 4 H+, proton [thylakoidLumen] + 2 Plastoquinol-9 [chloroplast]
   Genes: ATSah_0_CG10150 and ATSah_0_CG10660 and ATSah_0_CG10890 and ATSah_0_CG11090 and ATSah_0_1G15510 and ATSah_0_1G42560 and ATSah_0_1G60130 and ATSah_0_1G70900 and ATSah_0_2G15380 and ATSah_0_2G30860 and ATSah_0_3G30240 and ATSah_0_4G14820 and ATSah_0_5G64760 and AtCg00070 and AtCg00080 and AtCg00220 and AtCg00270 and AtCg00300 and AtCg00550 and AtCg00560 and AtCg00570 and AtCg00580 and AtCg00690 and AtCg00700
   KEGG R09503; MetaNetX MNXR112923

606. photosystem II (PSII_h_EXP_354), EC 1.10.3.9
   2 H2O, water [chloroplast] + 4 H+, proton [chloroplast] + 4 Photon [chloroplast] + 2 Plastoquinone-9 [chloroplast] + 0.0101535 prot_G00236 [chloroplast] + 0.00851752 prot_G00247 [chloroplast] + 0.0043989 prot_G00294 [chloroplast] + 0.00585607 prot_G00357 [chloroplast] + 0.00411388 prot_G00602 [chloroplast] + 0.00354605 prot_G00645 [chloroplast] + 0.00334461 prot_G00899 [chloroplast] + 0.00747528 prot_G01087 [chloroplast] + 0.0106338 prot_G01424 [chloroplast] + 0.0118793 prot_G01662 [chloroplast] + 0.0033811 prot_G01673 [chloroplast] + 0.0170967 prot_G01712 [chloroplast] + 0.0266649 prot_G01737 [chloroplast] + 0.0144323 prot_P56761 [chloroplast] + 0.00342562 prot_P56779 [chloroplast] + 0.00150243 prot_P56781 [chloroplast] + 0.0025454 prot_P56782 [chloroplast] + 0.00239724 prot_P56790 [chloroplast] + 0.00163125 prot_P60129 [chloroplast] + 0.00139477 prot_P61839 [chloroplast] + 0.00161446 prot_P62095 [chloroplast] + 0.00152104 prot_P62100 [chloroplast] + 0.00138054 prot_P62109 [chloroplast] + 0.00172321 prot_P62113 [chloroplast] -> O2, oxygen [chloroplast] + 4 H+, proton [thylakoidLumen] + 2 Plastoquinol-9 [chloroplast]
   Genes: ATSah_0_CG10150 and ATSah_0_CG10660 and ATSah_0_CG10880 and ATSah_0_CG11100 and ATSah_0_1G15510 and ATSah_0_1G42560 and ATSah_0_1G60130 and ATSah_0_1G70900 and ATSah_0_2G15380 and ATSah_0_2G30860 and ATSah_0_3G30240 and ATSah_0_4G14820 and ATSah_0_5G64760 and AtCg00070 and AtCg00080 and AtCg00220 and AtCg00270 and AtCg00300 and AtCg00550 and AtCg00560 and AtCg00570 and AtCg00580 and AtCg00690 and AtCg00700
   KEGG R09503; MetaNetX MNXR112923

607. photosystem II (PSII_h_EXP_355), EC 1.10.3.9
   2 H2O, water [chloroplast] + 4 H+, proton [chloroplast] + 4 Photon [chloroplast] + 2 Plastoquinone-9 [chloroplast] + 0.0101535 prot_G00236 [chloroplast] + 0.00851752 prot_G00247 [chloroplast] + 0.0043989 prot_G00294 [chloroplast] + 0.00585607 prot_G00357 [chloroplast] + 0.00411388 prot_G00602 [chloroplast] + 0.00354605 prot_G00645 [chloroplast] + 0.00334461 prot_G00899 [chloroplast] + 0.00747528 prot_G01087 [chloroplast] + 0.0106338 prot_G01424 [chloroplast] + 0.0033811 prot_G01591 [chloroplast] + 0.0170967 prot_G01606 [chloroplast] + 0.0266649 prot_G01623 [chloroplast] + 0.0118793 prot_G01662 [chloroplast] + 0.0144323 prot_P56761 [chloroplast] + 0.00342562 prot_P56779 [chloroplast] + 0.00150243 prot_P56781 [chloroplast] + 0.0025454 prot_P56782 [chloroplast] + 0.00239724 prot_P56790 [chloroplast] + 0.00163125 prot_P60129 [chloroplast] + 0.00139477 prot_P61839 [chloroplast] + 0.00161446 prot_P62095 [chloroplast] + 0.00152104 prot_P62100 [chloroplast] + 0.00138054 prot_P62109 [chloroplast] + 0.00172321 prot_P62113 [chloroplast] -> O2, oxygen [chloroplast] + 4 H+, proton [thylakoidLumen] + 2 Plastoquinol-9 [chloroplast]
   Genes: ATSah_0_CG10150 and ATSah_0_CG10560 and ATSah_0_CG10990 and ATSah_0_CG11090 and ATSah_0_1G15510 and ATSah_0_1G42560 and ATSah_0_1G60130 and ATSah_0_1G70900 and ATSah_0_2G15380 and ATSah_0_2G30860 and ATSah_0_3G30240 and ATSah_0_4G14820 and ATSah_0_5G64760 and AtCg00070 and AtCg00080 and AtCg00220 and AtCg00270 and AtCg00300 and AtCg00550 and AtCg00560 and AtCg00570 and AtCg00580 and AtCg00690 and AtCg00700
   KEGG R09503; MetaNetX MNXR112923

608. photosystem II (PSII_h_EXP_356), EC 1.10.3.9
   2 H2O, water [chloroplast] + 4 H+, proton [chloroplast] + 4 Photon [chloroplast] + 2 Plastoquinone-9 [chloroplast] + 0.0101535 prot_G00236 [chloroplast] + 0.00851752 prot_G00247 [chloroplast] + 0.0043989 prot_G00294 [chloroplast] + 0.00585607 prot_G00357 [chloroplast] + 0.00411388 prot_G00602 [chloroplast] + 0.00354605 prot_G00645 [chloroplast] + 0.00334461 prot_G00899 [chloroplast] + 0.00747528 prot_G01087 [chloroplast] + 0.0106338 prot_G01424 [chloroplast] + 0.0266649 prot_G01623 [chloroplast] + 0.0170967 prot_G01637 [chloroplast] + 0.0118793 prot_G01662 [chloroplast] + 0.0033811 prot_G01673 [chloroplast] + 0.0144323 prot_P56761 [chloroplast] + 0.00342562 prot_P56779 [chloroplast] + 0.00150243 prot_P56781 [chloroplast] + 0.0025454 prot_P56782 [chloroplast] + 0.00239724 prot_P56790 [chloroplast] + 0.00163125 prot_P60129 [chloroplast] + 0.00139477 prot_P61839 [chloroplast] + 0.00161446 prot_P62095 [chloroplast] + 0.00152104 prot_P62100 [chloroplast] + 0.00138054 prot_P62109 [chloroplast] + 0.00172321 prot_P62113 [chloroplast] -> O2, oxygen [chloroplast] + 4 H+, proton [thylakoidLumen] + 2 Plastoquinol-9 [chloroplast]
   Genes: ATSah_0_CG10150 and ATSah_0_CG10560 and ATSah_0_CG10980 and ATSah_0_CG11100 and ATSah_0_1G15510 and ATSah_0_1G42560 and ATSah_0_1G60130 and ATSah_0_1G70900 and ATSah_0_2G15380 and ATSah_0_2G30860 and ATSah_0_3G30240 and ATSah_0_4G14820 and ATSah_0_5G64760 and AtCg00070 and AtCg00080 and AtCg00220 and AtCg00270 and AtCg00300 and AtCg00550 and AtCg00560 and AtCg00570 and AtCg00580 and AtCg00690 and AtCg00700
   KEGG R09503; MetaNetX MNXR112923

609. photosystem II (PSII_h_EXP_357), EC 1.10.3.9
   2 H2O, water [chloroplast] + 4 H+, proton [chloroplast] + 4 Photon [chloroplast] + 2 Plastoquinone-9 [chloroplast] + 0.0101535 prot_G00236 [chloroplast] + 0.00851752 prot_G00247 [chloroplast] + 0.0043989 prot_G00294 [chloroplast] + 0.00585607 prot_G00357 [chloroplast] + 0.00411388 prot_G00602 [chloroplast] + 0.00354605 prot_G00645 [chloroplast] + 0.00334461 prot_G00899 [chloroplast] + 0.00747528 prot_G01087 [chloroplast] + 0.0106338 prot_G01424 [chloroplast] + 0.0170967 prot_G01606 [chloroplast] + 0.0266649 prot_G01623 [chloroplast] + 0.0033811 prot_G01673 [chloroplast] + 0.0118793 prot_G01704 [chloroplast] + 0.0144323 prot_P56761 [chloroplast] + 0.00342562 prot_P56779 [chloroplast] + 0.00150243 prot_P56781 [chloroplast] + 0.0025454 prot_P56782 [chloroplast] + 0.00239724 prot_P56790 [chloroplast] + 0.00163125 prot_P60129 [chloroplast] + 0.00139477 prot_P61839 [chloroplast] + 0.00161446 prot_P62095 [chloroplast] + 0.00152104 prot_P62100 [chloroplast] + 0.00138054 prot_P62109 [chloroplast] + 0.00172321 prot_P62113 [chloroplast] -> O2, oxygen [chloroplast] + 4 H+, proton [thylakoidLumen] + 2 Plastoquinol-9 [chloroplast]
   Genes: ATSah_0_CG10040 and ATSah_0_CG10560 and ATSah_0_CG11090 and ATSah_0_CG11100 and ATSah_0_1G15510 and ATSah_0_1G42560 and ATSah_0_1G60130 and ATSah_0_1G70900 and ATSah_0_2G15380 and ATSah_0_2G30860 and ATSah_0_3G30240 and ATSah_0_4G14820 and ATSah_0_5G64760 and AtCg00070 and AtCg00080 and AtCg00220 and AtCg00270 and AtCg00300 and AtCg00550 and AtCg00560 and AtCg00570 and AtCg00580 and AtCg00690 and AtCg00700
   KEGG R09503; MetaNetX MNXR112923

610. photosystem II (PSII_h_EXP_358), EC 1.10.3.9
   2 H2O, water [chloroplast] + 4 H+, proton [chloroplast] + 4 Photon [chloroplast] + 2 Plastoquinone-9 [chloroplast] + 0.0101535 prot_G00236 [chloroplast] + 0.00851752 prot_G00247 [chloroplast] + 0.0043989 prot_G00294 [chloroplast] + 0.00585607 prot_G00357 [chloroplast] + 0.00411388 prot_G00602 [chloroplast] + 0.00354605 prot_G00645 [chloroplast] + 0.00334461 prot_G00899 [chloroplast] + 0.00747528 prot_G01087 [chloroplast] + 0.0106338 prot_G01424 [chloroplast] + 0.0033811 prot_G01591 [chloroplast] + 0.0170967 prot_G01637 [chloroplast] + 0.0118793 prot_G01662 [chloroplast] + 0.0266649 prot_G01737 [chloroplast] + 0.0144323 prot_P56761 [chloroplast] + 0.00342562 prot_P56779 [chloroplast] + 0.00150243 prot_P56781 [chloroplast] + 0.0025454 prot_P56782 [chloroplast] + 0.00239724 prot_P56790 [chloroplast] + 0.00163125 prot_P60129 [chloroplast] + 0.00139477 prot_P61839 [chloroplast] + 0.00161446 prot_P62095 [chloroplast] + 0.00152104 prot_P62100 [chloroplast] + 0.00138054 prot_P62109 [chloroplast] + 0.00172321 prot_P62113 [chloroplast] -> O2, oxygen [chloroplast] + 4 H+, proton [thylakoidLumen] + 2 Plastoquinol-9 [chloroplast]
   Genes: ATSah_0_CG10150 and ATSah_0_CG10660 and ATSah_0_CG10980 and ATSah_0_CG10990 and ATSah_0_1G15510 and ATSah_0_1G42560 and ATSah_0_1G60130 and ATSah_0_1G70900 and ATSah_0_2G15380 and ATSah_0_2G30860 and ATSah_0_3G30240 and ATSah_0_4G14820 and ATSah_0_5G64760 and AtCg00070 and AtCg00080 and AtCg00220 and AtCg00270 and AtCg00300 and AtCg00550 and AtCg00560 and AtCg00570 and AtCg00580 and AtCg00690 and AtCg00700
   KEGG R09503; MetaNetX MNXR112923

611. photosystem II (PSII_h_EXP_359), EC 1.10.3.9
   2 H2O, water [chloroplast] + 4 H+, proton [chloroplast] + 4 Photon [chloroplast] + 2 Plastoquinone-9 [chloroplast] + 0.0101535 prot_G00236 [chloroplast] + 0.00851752 prot_G00247 [chloroplast] + 0.0043989 prot_G00294 [chloroplast] + 0.00585607 prot_G00357 [chloroplast] + 0.00411388 prot_G00602 [chloroplast] + 0.00354605 prot_G00645 [chloroplast] + 0.00334461 prot_G00899 [chloroplast] + 0.00747528 prot_G01087 [chloroplast] + 0.0106338 prot_G01424 [chloroplast] + 0.0033811 prot_G01591 [chloroplast] + 0.0170967 prot_G01606 [chloroplast] + 0.0118793 prot_G01704 [chloroplast] + 0.0266649 prot_G01737 [chloroplast] + 0.0144323 prot_P56761 [chloroplast] + 0.00342562 prot_P56779 [chloroplast] + 0.00150243 prot_P56781 [chloroplast] + 0.0025454 prot_P56782 [chloroplast] + 0.00239724 prot_P56790 [chloroplast] + 0.00163125 prot_P60129 [chloroplast] + 0.00139477 prot_P61839 [chloroplast] + 0.00161446 prot_P62095 [chloroplast] + 0.00152104 prot_P62100 [chloroplast] + 0.00138054 prot_P62109 [chloroplast] + 0.00172321 prot_P62113 [chloroplast] -> O2, oxygen [chloroplast] + 4 H+, proton [thylakoidLumen] + 2 Plastoquinol-9 [chloroplast]
   Genes: ATSah_0_CG10040 and ATSah_0_CG10660 and ATSah_0_CG10990 and ATSah_0_CG11090 and ATSah_0_1G15510 and ATSah_0_1G42560 and ATSah_0_1G60130 and ATSah_0_1G70900 and ATSah_0_2G15380 and ATSah_0_2G30860 and ATSah_0_3G30240 and ATSah_0_4G14820 and ATSah_0_5G64760 and AtCg00070 and AtCg00080 and AtCg00220 and AtCg00270 and AtCg00300 and AtCg00550 and AtCg00560 and AtCg00570 and AtCg00580 and AtCg00690 and AtCg00700
   KEGG R09503; MetaNetX MNXR112923

612. photosystem II (PSII_h_EXP_36), EC 1.10.3.9
   2 H2O, water [chloroplast] + 4 H+, proton [chloroplast] + 4 Photon [chloroplast] + 2 Plastoquinone-9 [chloroplast] + 0.0101535 prot_G00236 [chloroplast] + 0.00851752 prot_G00247 [chloroplast] + 0.0043989 prot_G00294 [chloroplast] + 0.00585607 prot_G00357 [chloroplast] + 0.00411388 prot_G00602 [chloroplast] + 0.00354605 prot_G00645 [chloroplast] + 0.00334461 prot_G00899 [chloroplast] + 0.00721216 prot_G00996 [chloroplast] + 0.0106338 prot_G01424 [chloroplast] + 0.0170967 prot_G01606 [chloroplast] + 0.0118793 prot_G01693 [chloroplast] + 0.0033811 prot_G01701 [chloroplast] + 0.0266649 prot_G01737 [chloroplast] + 0.0144323 prot_P56761 [chloroplast] + 0.00342562 prot_P56779 [chloroplast] + 0.00150243 prot_P56781 [chloroplast] + 0.0025454 prot_P56782 [chloroplast] + 0.00239724 prot_P56790 [chloroplast] + 0.00163125 prot_P60129 [chloroplast] + 0.00139477 prot_P61839 [chloroplast] + 0.00161446 prot_P62095 [chloroplast] + 0.00152104 prot_P62100 [chloroplast] + 0.00138054 prot_P62109 [chloroplast] + 0.00172321 prot_P62113 [chloroplast] -> O2, oxygen [chloroplast] + 4 H+, proton [thylakoidLumen] + 2 Plastoquinol-9 [chloroplast]
   Genes: ATSah_0_CG10660 and ATSah_0_CG10890 and ATSah_0_CG11090 and ATSah_0_CG11420 and ATSah_0_1G15510 and ATSah_0_1G42560 and ATSah_0_1G60130 and ATSah_0_1G70900 and ATSah_0_2G15380 and ATSah_0_2G30860 and ATSah_0_3G30240 and ATSah_0_4G29200 and ATSah_0_5G64760 and AtCg00070 and AtCg00080 and AtCg00220 and AtCg00270 and AtCg00300 and AtCg00550 and AtCg00560 and AtCg00570 and AtCg00580 and AtCg00690 and AtCg00700
   KEGG R09503; MetaNetX MNXR112923

613. photosystem II (PSII_h_EXP_360), EC 1.10.3.9
   2 H2O, water [chloroplast] + 4 H+, proton [chloroplast] + 4 Photon [chloroplast] + 2 Plastoquinone-9 [chloroplast] + 0.0101535 prot_G00236 [chloroplast] + 0.00851752 prot_G00247 [chloroplast] + 0.0043989 prot_G00294 [chloroplast] + 0.00585607 prot_G00357 [chloroplast] + 0.00411388 prot_G00602 [chloroplast] + 0.00354605 prot_G00645 [chloroplast] + 0.00334461 prot_G00899 [chloroplast] + 0.00747528 prot_G01087 [chloroplast] + 0.0106338 prot_G01424 [chloroplast] + 0.0170967 prot_G01637 [chloroplast] + 0.0033811 prot_G01673 [chloroplast] + 0.0118793 prot_G01704 [chloroplast] + 0.0266649 prot_G01737 [chloroplast] + 0.0144323 prot_P56761 [chloroplast] + 0.00342562 prot_P56779 [chloroplast] + 0.00150243 prot_P56781 [chloroplast] + 0.0025454 prot_P56782 [chloroplast] + 0.00239724 prot_P56790 [chloroplast] + 0.00163125 prot_P60129 [chloroplast] + 0.00139477 prot_P61839 [chloroplast] + 0.00161446 prot_P62095 [chloroplast] + 0.00152104 prot_P62100 [chloroplast] + 0.00138054 prot_P62109 [chloroplast] + 0.00172321 prot_P62113 [chloroplast] -> O2, oxygen [chloroplast] + 4 H+, proton [thylakoidLumen] + 2 Plastoquinol-9 [chloroplast]
   Genes: ATSah_0_CG10040 and ATSah_0_CG10660 and ATSah_0_CG10980 and ATSah_0_CG11100 and ATSah_0_1G15510 and ATSah_0_1G42560 and ATSah_0_1G60130 and ATSah_0_1G70900 and ATSah_0_2G15380 and ATSah_0_2G30860 and ATSah_0_3G30240 and ATSah_0_4G14820 and ATSah_0_5G64760 and AtCg00070 and AtCg00080 and AtCg00220 and AtCg00270 and AtCg00300 and AtCg00550 and AtCg00560 and AtCg00570 and AtCg00580 and AtCg00690 and AtCg00700
   KEGG R09503; MetaNetX MNXR112923

614. photosystem II (PSII_h_EXP_361), EC 1.10.3.9
   2 H2O, water [chloroplast] + 4 H+, proton [chloroplast] + 4 Photon [chloroplast] + 2 Plastoquinone-9 [chloroplast] + 0.0101535 prot_G00236 [chloroplast] + 0.00851752 prot_G00247 [chloroplast] + 0.0043989 prot_G00294 [chloroplast] + 0.00585607 prot_G00357 [chloroplast] + 0.00411388 prot_G00602 [chloroplast] + 0.00354605 prot_G00645 [chloroplast] + 0.00334461 prot_G00899 [chloroplast] + 0.00747528 prot_G01087 [chloroplast] + 0.0106338 prot_G01424 [chloroplast] + 0.0115563 prot_G01681 [chloroplast] + 0.0033811 prot_G01701 [chloroplast] + 0.0170967 prot_G01712 [chloroplast] + 0.0266649 prot_G01737 [chloroplast] + 0.0144323 prot_P56761 [chloroplast] + 0.00342562 prot_P56779 [chloroplast] + 0.00150243 prot_P56781 [chloroplast] + 0.0025454 prot_P56782 [chloroplast] + 0.00239724 prot_P56790 [chloroplast] + 0.00163125 prot_P60129 [chloroplast] + 0.00139477 prot_P61839 [chloroplast] + 0.00161446 prot_P62095 [chloroplast] + 0.00152104 prot_P62100 [chloroplast] + 0.00138054 prot_P62109 [chloroplast] + 0.00172321 prot_P62113 [chloroplast] -> O2, oxygen [chloroplast] + 4 H+, proton [thylakoidLumen] + 2 Plastoquinol-9 [chloroplast]
   Genes: ATSah_0_CG10340 and ATSah_0_CG10660 and ATSah_0_CG10880 and ATSah_0_CG10890 and ATSah_0_1G15510 and ATSah_0_1G42560 and ATSah_0_1G60130 and ATSah_0_1G70900 and ATSah_0_2G15380 and ATSah_0_2G30860 and ATSah_0_3G30240 and ATSah_0_4G14820 and ATSah_0_5G64760 and AtCg00070 and AtCg00080 and AtCg00220 and AtCg00270 and AtCg00300 and AtCg00550 and AtCg00560 and AtCg00570 and AtCg00580 and AtCg00690 and AtCg00700
   KEGG R09503; MetaNetX MNXR112923

615. photosystem II (PSII_h_EXP_362), EC 1.10.3.9
   2 H2O, water [chloroplast] + 4 H+, proton [chloroplast] + 4 Photon [chloroplast] + 2 Plastoquinone-9 [chloroplast] + 0.0101535 prot_G00236 [chloroplast] + 0.00851752 prot_G00247 [chloroplast] + 0.0043989 prot_G00294 [chloroplast] + 0.00585607 prot_G00357 [chloroplast] + 0.00411388 prot_G00602 [chloroplast] + 0.00354605 prot_G00645 [chloroplast] + 0.00334461 prot_G00899 [chloroplast] + 0.00747528 prot_G01087 [chloroplast] + 0.0106338 prot_G01424 [chloroplast] + 0.0266649 prot_G01623 [chloroplast] + 0.0170967 prot_G01637 [chloroplast] + 0.0115563 prot_G01681 [chloroplast] + 0.0033811 prot_G01701 [chloroplast] + 0.0144323 prot_P56761 [chloroplast] + 0.00342562 prot_P56779 [chloroplast] + 0.00150243 prot_P56781 [chloroplast] + 0.0025454 prot_P56782 [chloroplast] + 0.00239724 prot_P56790 [chloroplast] + 0.00163125 prot_P60129 [chloroplast] + 0.00139477 prot_P61839 [chloroplast] + 0.00161446 prot_P62095 [chloroplast] + 0.00152104 prot_P62100 [chloroplast] + 0.00138054 prot_P62109 [chloroplast] + 0.00172321 prot_P62113 [chloroplast] -> O2, oxygen [chloroplast] + 4 H+, proton [thylakoidLumen] + 2 Plastoquinol-9 [chloroplast]
   Genes: ATSah_0_CG10340 and ATSah_0_CG10560 and ATSah_0_CG10890 and ATSah_0_CG10980 and ATSah_0_1G15510 and ATSah_0_1G42560 and ATSah_0_1G60130 and ATSah_0_1G70900 and ATSah_0_2G15380 and ATSah_0_2G30860 and ATSah_0_3G30240 and ATSah_0_4G14820 and ATSah_0_5G64760 and AtCg00070 and AtCg00080 and AtCg00220 and AtCg00270 and AtCg00300 and AtCg00550 and AtCg00560 and AtCg00570 and AtCg00580 and AtCg00690 and AtCg00700
   KEGG R09503; MetaNetX MNXR112923

616. photosystem II (PSII_h_EXP_363), EC 1.10.3.9
   2 H2O, water [chloroplast] + 4 H+, proton [chloroplast] + 4 Photon [chloroplast] + 2 Plastoquinone-9 [chloroplast] + 0.0101535 prot_G00236 [chloroplast] + 0.00851752 prot_G00247 [chloroplast] + 0.0043989 prot_G00294 [chloroplast] + 0.00585607 prot_G00357 [chloroplast] + 0.00411388 prot_G00602 [chloroplast] + 0.00354605 prot_G00645 [chloroplast] + 0.00334461 prot_G00899 [chloroplast] + 0.00747528 prot_G01087 [chloroplast] + 0.0106338 prot_G01424 [chloroplast] + 0.0033811 prot_G01591 [chloroplast] + 0.0266649 prot_G01623 [chloroplast] + 0.0115563 prot_G01681 [chloroplast] + 0.0170967 prot_G01712 [chloroplast] + 0.0144323 prot_P56761 [chloroplast] + 0.00342562 prot_P56779 [chloroplast] + 0.00150243 prot_P56781 [chloroplast] + 0.0025454 prot_P56782 [chloroplast] + 0.00239724 prot_P56790 [chloroplast] + 0.00163125 prot_P60129 [chloroplast] + 0.00139477 prot_P61839 [chloroplast] + 0.00161446 prot_P62095 [chloroplast] + 0.00152104 prot_P62100 [chloroplast] + 0.00138054 prot_P62109 [chloroplast] + 0.00172321 prot_P62113 [chloroplast] -> O2, oxygen [chloroplast] + 4 H+, proton [thylakoidLumen] + 2 Plastoquinol-9 [chloroplast]
   Genes: ATSah_0_CG10340 and ATSah_0_CG10560 and ATSah_0_CG10880 and ATSah_0_CG10990 and ATSah_0_1G15510 and ATSah_0_1G42560 and ATSah_0_1G60130 and ATSah_0_1G70900 and ATSah_0_2G15380 and ATSah_0_2G30860 and ATSah_0_3G30240 and ATSah_0_4G14820 and ATSah_0_5G64760 and AtCg00070 and AtCg00080 and AtCg00220 and AtCg00270 and AtCg00300 and AtCg00550 and AtCg00560 and AtCg00570 and AtCg00580 and AtCg00690 and AtCg00700
   KEGG R09503; MetaNetX MNXR112923

617. photosystem II (PSII_h_EXP_364), EC 1.10.3.9
   2 H2O, water [chloroplast] + 4 H+, proton [chloroplast] + 4 Photon [chloroplast] + 2 Plastoquinone-9 [chloroplast] + 0.0101535 prot_G00236 [chloroplast] + 0.00851752 prot_G00247 [chloroplast] + 0.0043989 prot_G00294 [chloroplast] + 0.00585607 prot_G00357 [chloroplast] + 0.00411388 prot_G00602 [chloroplast] + 0.00354605 prot_G00645 [chloroplast] + 0.00334461 prot_G00899 [chloroplast] + 0.00747528 prot_G01087 [chloroplast] + 0.0106338 prot_G01424 [chloroplast] + 0.0170967 prot_G01606 [chloroplast] + 0.0118793 prot_G01662 [chloroplast] + 0.0033811 prot_G01701 [chloroplast] + 0.0266649 prot_G01722 [chloroplast] + 0.0144323 prot_P56761 [chloroplast] + 0.00342562 prot_P56779 [chloroplast] + 0.00150243 prot_P56781 [chloroplast] + 0.0025454 prot_P56782 [chloroplast] + 0.00239724 prot_P56790 [chloroplast] + 0.00163125 prot_P60129 [chloroplast] + 0.00139477 prot_P61839 [chloroplast] + 0.00161446 prot_P62095 [chloroplast] + 0.00152104 prot_P62100 [chloroplast] + 0.00138054 prot_P62109 [chloroplast] + 0.00172321 prot_P62113 [chloroplast] -> O2, oxygen [chloroplast] + 4 H+, proton [thylakoidLumen] + 2 Plastoquinol-9 [chloroplast]
   Genes: ATSah_0_CG10150 and ATSah_0_CG10620 and ATSah_0_CG10890 and ATSah_0_CG11090 and ATSah_0_1G15510 and ATSah_0_1G42560 and ATSah_0_1G60130 and ATSah_0_1G70900 and ATSah_0_2G15380 and ATSah_0_2G30860 and ATSah_0_3G30240 and ATSah_0_4G14820 and ATSah_0_5G64760 and AtCg00070 and AtCg00080 and AtCg00220 and AtCg00270 and AtCg00300 and AtCg00550 and AtCg00560 and AtCg00570 and AtCg00580 and AtCg00690 and AtCg00700
   KEGG R09503; MetaNetX MNXR112923

618. photosystem II (PSII_h_EXP_365), EC 1.10.3.9
   2 H2O, water [chloroplast] + 4 H+, proton [chloroplast] + 4 Photon [chloroplast] + 2 Plastoquinone-9 [chloroplast] + 0.0101535 prot_G00236 [chloroplast] + 0.00851752 prot_G00247 [chloroplast] + 0.0043989 prot_G00294 [chloroplast] + 0.00585607 prot_G00357 [chloroplast] + 0.00411388 prot_G00602 [chloroplast] + 0.00354605 prot_G00645 [chloroplast] + 0.00334461 prot_G00899 [chloroplast] + 0.00747528 prot_G01087 [chloroplast] + 0.0106338 prot_G01424 [chloroplast] + 0.0118793 prot_G01662 [chloroplast] + 0.0033811 prot_G01673 [chloroplast] + 0.0170967 prot_G01712 [chloroplast] + 0.0266649 prot_G01722 [chloroplast] + 0.0144323 prot_P56761 [chloroplast] + 0.00342562 prot_P56779 [chloroplast] + 0.00150243 prot_P56781 [chloroplast] + 0.0025454 prot_P56782 [chloroplast] + 0.00239724 prot_P56790 [chloroplast] + 0.00163125 prot_P60129 [chloroplast] + 0.00139477 prot_P61839 [chloroplast] + 0.00161446 prot_P62095 [chloroplast] + 0.00152104 prot_P62100 [chloroplast] + 0.00138054 prot_P62109 [chloroplast] + 0.00172321 prot_P62113 [chloroplast] -> O2, oxygen [chloroplast] + 4 H+, proton [thylakoidLumen] + 2 Plastoquinol-9 [chloroplast]
   Genes: ATSah_0_CG10150 and ATSah_0_CG10620 and ATSah_0_CG10880 and ATSah_0_CG11100 and ATSah_0_1G15510 and ATSah_0_1G42560 and ATSah_0_1G60130 and ATSah_0_1G70900 and ATSah_0_2G15380 and ATSah_0_2G30860 and ATSah_0_3G30240 and ATSah_0_4G14820 and ATSah_0_5G64760 and AtCg00070 and AtCg00080 and AtCg00220 and AtCg00270 and AtCg00300 and AtCg00550 and AtCg00560 and AtCg00570 and AtCg00580 and AtCg00690 and AtCg00700
   KEGG R09503; MetaNetX MNXR112923